One subsystem of blankName (saracardoso/Metabolic_Models), a genome-scale metabolic model of Homo sapiens: 21 reactions and 24 genes.

- AMP + phytanoyl-CoA + PPi ⇌ ATP + CoA + phytanic acid in the cytosol. MAR03480 (EC 6.2.1.24), encoded by SLC27A2. PMID 11356164, 11356164.
- AMP + phytanoyl-CoA + PPi ⇌ ATP + CoA + phytanic acid in the peroxisome. MAR03482 (EC 6.2.1.24), encoded by SLC27A2. PMID 11356164, 11356164, 10198260.
- AKG + O2 + phytanoyl-CoA → 2-hydroxyphytanoyl-CoA + CO2 + succinate in the peroxisome. MAR03484 (EC 1.14.11.18), encoded by PHYH. PMID 8954107, 8954107, 16186124, 11555634.
- 2-hydroxyphytanoyl-CoA → 2(S)-pristanal + formyl-CoA in the peroxisome. MAR03486 (EC 4.1.-.-), encoded by HACL1 or KRTAP11-1. PMID 10468558, 10468558, 9166898.
- 2(S)-pristanal + H2O + NAD+ → (2R,6S,10S)-pristanate + 2 H+ + NADH in the peroxisome. MAR03488 (EC 1.14.11.18), encoded by PHYH. PMID 9662422, 9662422, 11356164, 11356164.
- (2R,6S,10S)-pristanate + ATP + CoA ⇌ (2S)-pristanoyl-CoA + AMP + PPi in the peroxisome. MAR03489 (EC 6.2.1.3), encoded by ACSL4 or ACSBG1 or ACOT2 or ACSL3 or ACSBG2 or SLC27A2 or ACSL1 or ACSL6 or ACOT4 or ACSL5 or MEIKIN. PMID 11356164, 11356164.
- (2R)-pristanoyl-CoA ⇌ (2S)-pristanoyl-CoA in the peroxisome. MAR03491 (EC 5.1.99.4), encoded by AMACR. PMID 11060344, 11060359, 7649182.
- (2S)-pristanoyl-CoA + O2 → H2O2 + trans-2,3-dehydropristanoyl-CoA in the peroxisome. MAR03498 (EC 1.3.3.6), encoded by ACOX3 or ACOX1. PMID 11356164, 9271077, 11356164, 8387517, 8943006, 15599942.
- H2O + trans-2,3-dehydropristanoyl-CoA → 3-hydroxypristanoyl-CoA in the peroxisome. MAR03501 (EC 4.2.1.17), encoded by HADHA and EHHADH and ECI1 and ECI2. PMID 11060359, 16385454, 8902629, 9089413.
- 3-hydroxypristanoyl-CoA + NAD+ → 3-ketopristanoyl-CoA + H+ + NADH in the peroxisome. MAR03503 (EC 1.1.1.35, 1.1.1.211), encoded by ACAA1 and EHHADH and HSD17B4. PMID 11060359, 16385454, 8902629, 9089413.
- 3-ketopristanoyl-CoA + CoA → 4,8,12-trimethyltridecanoyl-CoA + propanoyl-CoA in the peroxisome. MAR03505 (EC 2.3.1.154), encoded by ACAA1 and MYO5B. PMID 10706581, 16685654.
- 4,8,12-trimethyltridecanoyl-CoA + O2 → (4R,8R,12R)-trimethyl-(2E)-tridecenoyl-CoA + H2O2 in the peroxisome. MAR03506 (EC 1.3.3.6), encoded by ACOX3 or ACOX1. PMID 11356164, 9271077, 11356164, 9271077, 9469587.
- (4R,8R,12R)-trimethyl-(2E)-tridecenoyl-CoA + H2O → 3(R)-hydroxy-(4R,8R,12R)-trimethyl-tridecanoyl-CoA in the peroxisome. MAR03508 (EC 4.2.1.17), encoded by HADHA and EHHADH and ECI1 and ECI2. PMID 11060359, 11060359.
- 3(R)-hydroxy-(4R,8R,12R)-trimethyl-tridecanoyl-CoA + NAD+ → 3-oxo-(4R,8R,12R)-trimethyl-tridecanoyl-CoA + H+ + NADH in the peroxisome. MAR03509 (EC 1.1.1.35, 1.1.1.211), encoded by ACAA1 and EHHADH and HSD17B4. PMID 11060359, 11060359.
- 3-oxo-(4R,8R,12R)-trimethyl-tridecanoyl-CoA + CoA → (2R,6R,10R)-trimethyl-hendecanoyl-CoA + acetyl-CoA in the peroxisome. MAR03510 (EC 2.3.1.16), encoded by ACAA1 and MYO5B. PMID 11060359, 11060359.
- (2R,6R,10R)-trimethyl-hendecanoyl-CoA → (2S,6R,10R)-trimethyl-hendecanoyl-CoA in the peroxisome. MAR03511 (EC 5.1.99.4), encoded by AMACR. PMID 11060359, 11060359.
- (2S,6R,10R)-trimethyl-hendecanoyl-CoA + O2 → (2S,6R,10R)-trimethyl-(2E)-hendecenoyl-CoA + H2O2 in the peroxisome. MAR03512 (EC 1.3.3.6), encoded by ACOX3 or ACOX1. PMID 11356164, 9271077, 11356164, 9271077.
- (2S,6R,10R)-trimethyl-(2E)-hendecenoyl-CoA + H2O → 3(R)-hydroxy-(2S,6R,10)-trimethyl-hendecanoyl-CoA in the peroxisome. MAR03513 (EC 4.2.1.17), encoded by HADHA and EHHADH and ECI1 and ECI2. PMID 11060359, 11060359.
- 3(R)-hydroxy-(2S,6R,10)-trimethyl-hendecanoyl-CoA + NAD+ → 3-oxo-(2S,6R,10R)-trimethyl-hendecanoyl-CoA + H+ + NADH in the peroxisome. MAR03514 (EC 1.1.1.35, 1.1.1.211), encoded by ACAA1 and EHHADH and HSD17B4. PMID 11060359, 11060359.
- 3-oxo-(2S,6R,10R)-trimethyl-hendecanoyl-CoA + CoA → 4(R),8-dimethyl-nonanoyl-CoA + propanoyl-CoA in the peroxisome. MAR03515 (EC 2.3.1.154), encoded by ACAA1 and MYO5B. PMID 11060359, 11060359.
- (2R)-pristanoyl-CoA + AMP + PPi ⇌ ATP + CoA + pristanic acid in the peroxisome. MAR03493 (EC 6.2.1.-), encoded by SLC27A2. PMID 11356164, 11356164, 10198260.

Subsystem: Beta oxidation of phytanic acid (peroxisomal)